Organism: Caenorhabditis elegans
Category: Metabolic

Steps:
1. NADH + Dihydroxyacetone phosphate + Hydrogen Ion => NAD + Glycerol 3-phosphate; enzyme: Glycerol-3-phosphate dehydrogenase [NAD(+)], cytoplasmic (gpdh-2)
2. Eicosanoyl-CoA + Glycerol 3-phosphate => Coenzyme A + LPA(20:0/0:0); enzyme: Probable glycerol-3-phosphate acyltransferase, mitochondrial (acl-6)
3. Transport: LPA(20:0/0:0) [Mitochondrial Outer Membrane] => LPA(20:0/0:0) [Endoplasmic Reticulum Membrane]
4. LPA(20:0/0:0) + Meadoyl-CoA => Coenzyme A + PA(20:0/20:3(5Z,8Z,11Z)); enzyme: Putative 1-acyl-sn-glycerol-3-phosphate acyltransferase acl-1 (acl-1)
5. PA(20:0/20:3(5Z,8Z,11Z)) + Water => DG(20:0/20:3(5Z,8Z,11Z)/0:0) + Phosphate; enzyme: LiPIN (Mammalian lipodystrophy associated) homolog (lpin-1)
6. DG(20:0/20:3(5Z,8Z,11Z)/0:0) + Arachidonyl-CoA => Coenzyme A + TG(20:0/20:3(5Z,8Z,11Z)/20:4(5Z,8Z,11Z,14Z)); enzyme: O-acyltransferase (mboa-2)

Linked pathways:
Glycolysis via Dihydroxyacetone phosphate

Proteins:
Probable glycerol-3-phosphate dehydrogenase 2 (gpdh-2, P34517); O-acyltransferase (mboa-2, Q9NCE1); LiPIN (Mammalian lipodystrophy associated) homolog (lpin-1, Q9XXT5); Putative 1-acyl-sn-glycerol-3-phosphate acyltransferase acl-1 (acl-1, Q93841); Probable glycerol-3-phosphate acyltransferase, mitochondrial (acl-6, Q22949)

Metabolites:
Arachidonyl-CoA; Coenzyme A; DG(20:0/20:3(5Z,8Z,11Z)/0:0); Dihydroxyacetone phosphate; Eicosanoyl-CoA; Glycerol 3-phosphate; Hydrogen Ion; LPA(20:0/0:0); Meadoyl-CoA; NAD; NADH; PA(20:0/20:3(5Z,8Z,11Z)); Phosphate; TG(20:0/20:3(5Z,8Z,11Z)/20:4(5Z,8Z,11Z,14Z)); Water

Description:
A triglyceride (TG, triacylglycerol, TAG, or triacylglyceride) is an ester derived from glycerol and three fatty acids. Triglycerides are the main constituents of body fat in humans and other animals, as well as vegetable fat (Wikipedia). De novo biosynthesis of triglycerides is also known as the phosphatidic acid pathway. All membrane-localized enzymes are coloured dark green in the image. First, dihydroxyacetone phosphate (or glycerone phosphate) from glycolysis is used by the cytoplasmic enzyme glycerol-3-phosphate dehydrogenase [NAD(+)] to synthesize sn-glycerol 3-phosphate. Second, the mitochondrial outer membrane enzyme glycerol-3-phosphate acyltransferase esterifies an acyl-group to the sn-1 position of sn-glycerol 3-phosphate to form 1-acyl-sn-glycerol 3-phosphate (lysophosphatidic acid or LPA). The next three steps are localized to the endoplasmic reticulum membrane. The enzyme 1-acyl-sn-glycerol-3-phosphate acyltransferase converts LPA into phosphatidic acid (1,2-diacyl-sn-glycerol 3-phosphate) by esterifying an acyl-group to the sn-2 position of the glycerol backbone. Next, phosphatidate phosphatase catalyzes the conversion of phosphatidic acid into diacylglycerol. Last, the enzyme diacylglycerol O-acyltransferase synthesizes triacylglycerol from diacylglycerol and a fatty acyl-CoA.

Pathway: De Novo Triacylglycerol Biosynthesis TG(20:0/20:3(5Z,8Z,11Z)/20:4(5Z,8Z,11Z,14Z)) (SMP0086356, PW087375)